One subsystem of Recon2.v04 (opencobra/cobratoolbox), a genome-scale metabolic model of Homo sapiens: 74 reactions and 77 genes.

reaction | equation | compartment | EC | gene rule | PMID
Acetylcholinesterase | H2O + acetylcholine → H+ + acetate + Choline | extracellular space | 3.1.1.7 | (ACHE) or (ACHE) | 11283752, 1517212
alkyl glycerol phosphate reductase | H+ + NADPH + 1-alkyldihydroxyacetone phosphate → NADP+ + O-alkylglycerone phosphate(2-) | cytosol | - | - | -
alkyl glycerol phosphate acyltransferase | H+ + O-alkylglycerone phosphate(2-) + R total 2 position → H2O + 1-alkyl 2-acylglycerol 3-phosphate | cytosol | - | - | -
alkyl glycerol phosphate hydrolase | H2O + 1-alkyl 2-acylglycerol 3-phosphate → phosphate + 1-alkyl 2-acylglycerol | cytosol | - | - | -
alkyl acylglycerol phosphocholine transferase | 1-alkyl 2-acylglycerol + CDPcholine → H2O + H+ + 1-alkyl 2-acylglycerol 3-phosphocholine + CMP | cytosol | - | - | -
phospholipase A2 | H2O + 1-alkyl 2-acylglycerol 3-phosphocholine → H+ + R total 2 position + 1-alkyl 2-lysoglycerol 3-phosphocholine | cytosol | - | - | -
alkyl glycerol phosphocholine acetyl transferase | Acetyl-CoA + 1-alkyl 2-lysoglycerol 3-phosphocholine → CoA + 1-alkyl 2-acteylglycerol 3-phosphocholine | cytosol | - | - | -
Platelet-activating factor acetylhydrolase | H2O + 1-alkyl 2-acteylglycerol 3-phosphocholine → H+ + acetate + 1-alkyl 2-lysoglycerol 3-phosphocholine | cytosol | 3.1.1.47 | (PAFAH2) or (PAFAH1B2 and PAFAH1B3) or (PAFAH1B2 and PAFAH1B3 and PAFAH1B1) | 7669037, 8028668, 8955149
RE3378 | H2O + 1-alkyl 2-lysoglycerol 3-phosphocholine → Choline + 1-alkyl-sn-glycerol 3-phosphate(1-) | cytosol | - | - | - Closed in the default model.
RE3039 | Acetyl-CoA + 1-alkyl-sn-glycerol 3-phosphate(1-) ⇌ CoA + 1-alkyl-2-acetyl-sn-glycerol 3-phosphate(2-) | cytosol | - | - | -
RE3045 | H2O + 1-alkyl-2-acetyl-sn-glycerol 3-phosphate(2-) ⇌ phosphate + 1-Alkyl-2-acetyl-sn-glycerol | cytosol | 3.1.3.59 | - | 8786821
Choline O-acetyltransferase | Acetyl-CoA + Choline ⇌ CoA + acetylcholine | cytosol | 2.3.1.6 | (CHAT) or (CHAT) or (CHAT) or (CHAT) | 10861222
Choline kinase | ATP + Choline → ADP + H+ + choline phosphate(1-) | cytosol | 2.7.1.32 | (CHKB) or (CHKA) or (CHKB) or (CHKA) | -
choline phosphate phosphatase | H2O + choline phosphate(1-) → phosphate + Choline | cytosol | 2.7.7.15 | PHOSPHO1 | 15175005
Phosphatidylserine synthase homo sapiens | L-serine + Phosphatidylcholine ⇌ Choline + phosphatidylserine | cytosol | 2.7.8.8 | PTDSS1 | -
Phosphatidylserine synthase homo sapiens | L-serine + phosphatidylethanolamine ⇌ Ethanolamine + phosphatidylserine | cytosol | 2.7.8.8 | PTDSS2 | -
Ethanolamine kinase | ATP + Ethanolamine → ADP + H+ + O-phosphonatoethanaminium(1-) | cytosol | 2.7.1.82 | (CHKA) or (ETNK1) or (CHKA) or (ETNK2) or (CHKB) | -
ethanolamine phosphate phosphatase | H2O + O-phosphonatoethanaminium(1-) → phosphate + Ethanolamine | cytosol | 3.1.3.75 | PHOSPHO1 | 15175005
phosphoethanolamine cytidyltransferase | H+ + CTP + O-phosphonatoethanaminium(1-) → Diphosphate + CDP-ethanolamine(1-) | cytosol | 2.7.7.14 | PCYT2 | -
alkyl acylglycerol phosphoethanolamine transferase | H+ + 1-alkyl 2-acylglycerol + CDP-ethanolamine(1-) → H2O + CMP + 1-alkyl 2-acylglycerol 3-phosphoethanolamine | cytosol | - | - | -
alkyl acyl glycerophosphoethanolamine desaturase | O2 + H+ + NADPH + 1-alkyl 2-acylglycerol 3-phosphoethanolamine → 2 H2O + NADP+ + 1-alkenyl 2-acylglycerol 3-phosphoethanolamine plasmalogen | cytosol | - | - | -
ethanolamine phosphotransferase | CDP-ethanolamine(1-) + diglyceride → H+ + CMP + phosphatidylethanolamine | cytosol | 2.7.8.1 | CEPT1 | -
Ethanolamine-phosphate phospho-lyase (deaminating) EC:4.2.3.2 | H2O + O-phosphonatoethanaminium(1-) → Ammonium + phosphate + acetaldehyde | cytosol | 4.2.3.2 | ETNPPL | 5498429
S-Adenosyl-L-methionine:ethanolamine-phosphate N-methyltransferase Glycerophospholipid metabolism EC:2.1.1.103 | S-Adenosyl-L-methionine + O-phosphonatoethanaminium(1-) ⇌ H+ + S-Adenosyl-L-homocysteine + N-methylethanolaminium phosphate(1-) | cytosol | 2.1.1.103 | - | 2403362
Sphinganine-1-phosphate pamlmitaldehyde-lyase Sphingolipid metabolism EC:4.1.2.27 | O-phosphonatoethanaminium(1-) + hexadecanal → (2S,3R)-2-azaniumyl-3-hydroxyoctadecyl phosphate | cytosol | 4.1.2.27 | SGPL1 | 11018465, 2061324, 5432798
RE3301 | H2O + phosphatidylserine ⇌ H+ + phosphatidate(2-) + L-serine | cytosol | 3.1.4.4 | PLD2 | 11182251
phosphatidate cytidylyltransferase | H+ + phosphatidate(2-) + CTP → Diphosphate + CDP-diacylglycerol(2-) | cytosol | 2.7.7.41 | (CDS1) or (CDS2) | -
phosphatidylinositol synthase (Homo sapiens) | CDP-diacylglycerol(2-) + myo-inositol ⇌ H+ + CMP + 1-phosphatidyl-1D-myo-inositol(1-) | cytosol | 2.7.8.11 | (CDIPT) or (CDIPT) | 2425833
phosphatidylinositol 4-kinase | ATP + 1-phosphatidyl-1D-myo-inositol(1-) → ADP + H+ + 1-phosphatidyl-1D-myo-inositol 4-phosphate(3-) | cytosol | 2.7.1.67 | (PI4KB) or (PI4K2A) or (PI4KA) | 12324459, 164238, 8662589
phosphatidylinositol 4-phosphate 5-kinase | ATP + 1-phosphatidyl-1D-myo-inositol 4-phosphate(3-) → ADP + H+ + phosphatidylinositol 4,5-bisphosphate | cytosol | 2.7.1.68 | (PIKFYVE) or (PIP4K2B) or (PIKFYVE) or (PIP4K2C) or (PIP5K1A) or (PIP5K1C) or (PIP5K1B) or (PIP4K2B) or (PIP4K2A) or (PIKFYVE) | 164238, 7852364, 8841185, 8955136
cardiolipin synthase (homo sapiens) | CDP-diacylglycerol(2-) + phosphatidylglycerol(1-) → H+ + CMP + cardiolipin | cytosol | - | CRLS1 | 10799718
phosphatidyl-CMP: glycerophosphate phosphatidyltransferase | CDP-diacylglycerol(2-) + Glycerol 3-phosphate → H+ + CMP + phosphatidyl glycerol phosphate | cytosol | 2.7.8.11 | PGS1 | 10799718
Phosphatidylglycerol phosphate phosphatase (homo sapiens) | H2O + phosphatidyl glycerol phosphate → phosphate + phosphatidylglycerol(1-) | cytosol | 3.1.3.27 | PTPMT1 | 10799718
Diacylglycerol phosphate kinase (homo sapiens) | ATP + diglyceride ⇌ ADP + H+ + phosphatidate(2-) | cytosol | 2.7.1.107 | (DGKI) or (DGKB) or (DGKZ) or (DGKH) or (DGKG) or (DGKB) or (DGKZ) or (DGKD) or (DGKA) or (DGKH) or (DGKE) or (DGKZ) or (DGKB) or (DGKD) or (DGKQ) | -
choline phosphate cytididyltransferase | H+ + CTP + choline phosphate(1-) → Diphosphate + CDPcholine | cytosol | 2.7.7.15 | (PCYT1A) or (PCYT1B) | -
choline phosphotransferase | CDPcholine + diglyceride → H+ + CMP + Phosphatidylcholine | cytosol | - | (CEPT1) or (CHPT1) | -
choline phosphatase | H2O + Phosphatidylcholine → H+ + phosphatidate(2-) + Choline | cytosol | 3.1.4.4 | (PLD2) or (PLD1) | 9395408, 9582313
phospholipase A2 | H2O + Phosphatidylcholine → H+ + R total 2 position + lysophosphatidylcholine | cytosol | 3.1.1.4 | (PLA2G6) or (PLA2G2A) or (PLA2G6) or (PLA2G3) or (PLA2G4A) or (PLA2G12A) or (PLA2G5) or (PLA2G2F) or (PLA2G4B) or (PLA2G4E) | 9272153, 9417066
lysophospholipase | H2O + lysophosphatidylcholine → H+ + R total + sn-Glycero-3-phosphocholine | cytosol | - | (PLA2G4A) or (CLC) or (LGALS13) | 9430701
Glycerophosphodiester phosphodiesterase (Glycerophosphocholine) | H2O + sn-Glycero-3-phosphocholine → H+ + Choline + Glycerol 3-phosphate | cytosol | 3.1.4.46 | - | -
glycerol-3-phosphate dehydrogenase (NAD) | NAD+ + Glycerol 3-phosphate ⇌ H+ + NADH + Dihydroxyacetone phosphate | cytosol | 1.1.1.94 | GPD1 | 11385633, 7772607
alkaline phosphatase | H2O + Dihydroxyacetone phosphate → phosphate + glycerone | cytosol | 3.1.3.1 | (ALPI) or (ALPG) or (ALPL) or (ALPP) | 3042787
RE2977 | H+ + NADPH + O-alkylglycerone phosphate(2-) → NADP+ + 1-alkyl-sn-glycerol 3-phosphate(1-) | cytosol | 1.1.1.2 | AKR1A1 | 3615425 Closed in the default model.
alkylglycerone phosphate synthase | acyl-dihydroxyacetone phosphate + hydroxy alkyl chain → H+ + 1-alkyldihydroxyacetone phosphate + R total | peroxisome | 2.5.1.26 | AGPS | -
Choline O-acetyltransferase | Acetyl-CoA + Choline ⇌ acetylcholine + CoA | nucleus | 2.3.1.6 | (CHAT) or (CHAT) or (CHAT) or (CHAT) | 10861222
choline-phosphate cytidylyltransferase | H+ + CTP + N-Trimethyl-2-aminoethylphosphonate → Diphosphate + CMP-N-trimethyl-2-aminoethylphosphonate | cytosol | 2.7.7.15 | (PCYT1B) or (PCYT1A) | -
Diacylglycerol phosphate kinase (homo sapiens) | ATP + diglyceride ⇌ H+ + ADP + phosphatidate(2-) | nucleus | 2.7.1.107 | (DGKZ) or (DGKI) | -
ethanolamine-phosphate cytidylyltransferase | H+ + CTP + (2-Aminoethyl)phosphonate → Diphosphate + CMP-2-aminoethylphosphonate | cytosol | 2.7.7.14 | PCYT2 | -
glycerol kinase | ATP + Glycerol → ADP + H+ + Glycerol 3-phosphate | cytosol | 2.7.1.30 | (GK) or (GK2) or (GK) or (GK3) | -
glycerol kinase | ATP + Glycerol → H+ + ADP + Glycerol 3-phosphate | mitochondrion | 2.7.1.30 | (GK) or (GK2) or (GK) or (GK3) | 7987308
Platelet-activating factor acetylhydrolase | H2O + 1-alkyl 2-acteylglycerol 3-phosphocholine → H+ + acetate + 1-alkyl 2-lysoglycerol 3-phosphocholine | extracellular space | 3.1.1.47 | PLA2G7 | 8675689
choline phosphatase | H2O + Phosphatidylcholine → H+ + Choline + phosphatidate(2-) | Golgi apparatus | 3.1.4.4 | PLD1 | 11481335, 8530346
RE3301 | H2O + phosphatidylserine ⇌ H+ + phosphatidate(2-) + L-serine | Golgi apparatus | 3.1.4.4 | PLD1 | 11182251
phospholipase A2 | H2O + Phosphatidylcholine → H+ + lysophosphatidylcholine + R total 2 position | extracellular space | 3.1.1.4 | (PLA2G5) or (PLA2G1B) or (PLA2G12A) or (PLA2G2F) or (PLA2G2D) or (PLA2G2A) or (PLA2G10) or (PLA2G2E) | 10455175, 10681567, 11031251, 11112443, 8300559, 9188469, 9272153, 9886417
Phosphatidylserine decarboxylase | H+ + phosphatidylserine → CO2 + phosphatidylethanolamine | mitochondrion | 4.1.1.65 | PISD | 15052331, 9370338
phosphatidylethanolamine N-methyltransferase | 3 S-Adenosyl-L-methionine + phosphatidylethanolamine → 3 H+ + 3 S-Adenosyl-L-homocysteine + Phosphatidylcholine | mitochondrion | 2.1.1.17 | (PEMT) or (PEMT) or (PEMT) | 9989271
choline phosphatase | H2O + Phosphatidylcholine → H+ + phosphatidate(2-) + Choline | mitochondrion | 3.1.4.4 | PLD1 | 11481335, 8530346
phosphatidate cytidylyltransferase | H+ + CTP + phosphatidate(2-) → Diphosphate + CDP-diacylglycerol(2-) | mitochondrion | 2.7.7.41 | (CDS1) or (CDS2) | -
Glycerol:NADP+ oxidoreductase Glycerolipid metabolism EC:1.1.1.2 EC:1.1.1.72 | NADP+ + Glycerol ⇌ H+ + NADPH + D-Glyceraldehyde | cytosol | 1.1.1.72 | AKR1B1 or AKR1A1 | 11716357, 6753936, 6815419, 8916913, 9693960
RE0066 | S-Adenosyl-L-methionine + Phosphatidyl-N-methylethanolamine → 2 H+ + S-Adenosyl-L-homocysteine + Phosphatidyl-N-dimethylethanolamine | cytosol | 2.1.1.17 | - | 12431977
RE3511 | S-Adenosyl-L-methionine + Phosphatidyl-N-dimethylethanolamine → S-Adenosyl-L-homocysteine + Phosphatidylcholine | cytosol | 2.1.1.17 | - | 12431977
RE0066 | S-Adenosyl-L-methionine + Phosphatidyl-N-methylethanolamine → 2 H+ + S-Adenosyl-L-homocysteine + Phosphatidyl-N-dimethylethanolamine | mitochondrion | 2.1.1.17 | PEMT | 12431977
RE3511 | S-Adenosyl-L-methionine + Phosphatidyl-N-dimethylethanolamine → S-Adenosyl-L-homocysteine + Phosphatidylcholine | mitochondrion | 2.1.1.17 | PEMT | 12431977
RE0066 | S-Adenosyl-L-methionine + Phosphatidyl-N-methylethanolamine → S-Adenosyl-L-homocysteine + 2 H+ + Phosphatidyl-N-dimethylethanolamine | endoplasmic reticulum | 2.1.1.17 | PEMT | 12431977
RE3511 | S-Adenosyl-L-methionine + Phosphatidyl-N-dimethylethanolamine → S-Adenosyl-L-homocysteine + Phosphatidylcholine | endoplasmic reticulum | 2.1.1.17 | PEMT | 12431977
choline phosphatase | H2O + Phosphatidylcholine → H+ + Choline + phosphatidate(2-) | endoplasmic reticulum | 3.1.4.4 | PLD1 | 11481335, 8530346
RE3301 | H2O + phosphatidylserine ⇌ H+ + phosphatidate(2-) + L-serine | endoplasmic reticulum | 3.1.4.4 | PLD1 | 11182251
RE2911 | H+ + NADPH + 1-acylglycerone 3-phosphate(2-) → NADP+ + 1-acyl-sn-glycerol 3-phosphate(2-) | cytosol | 1.1.1.2 | AKR1A1 | 7669785 Closed in the default model.
RE3267 | CDP-ethanolamine(1-) + 1,2-Diacyl-sn-glycerol (didodecanoyl, n-C12:0) → H+ + CMP + phosphatidylethanolamine | extracellular space | 2.7.8.2 | - | 10191259, 12221122 Closed in the default model.
RE3267 | CDP-ethanolamine(1-) + 1,2-Diacyl-sn-glycerol (didodecanoyl, n-C12:0) → H+ + CMP + phosphatidylethanolamine | Golgi apparatus | 2.7.8.2 | CHPT1 | 10191259, 12221122 Closed in the default model.
RE3267 | CDP-ethanolamine(1-) + 1,2-Diacyl-sn-glycerol (didodecanoyl, n-C12:0) → H+ + CMP + phosphatidylethanolamine | mitochondrion | 2.7.8.2 | - | 10191259, 12221122 Closed in the default model.
RE3267 | CDP-ethanolamine(1-) + 1,2-Diacyl-sn-glycerol (didodecanoyl, n-C12:0) → H+ + CMP + phosphatidylethanolamine | nucleus | 2.7.8.2 | CEPT1 | 10191259, 12221122 Closed in the default model.
RE3267 | CDP-ethanolamine(1-) + 1,2-Diacyl-sn-glycerol (didodecanoyl, n-C12:0) → H+ + phosphatidylethanolamine + CMP | endoplasmic reticulum | 2.7.8.2 | (CEPT1) or (SELENOI) | 10191259, 12221122 Closed in the default model.
phosphatidylethanolamine N-methyltransferase | 3 S-Adenosyl-L-methionine + phosphatidylethanolamine → 3 S-Adenosyl-L-homocysteine + 3 H+ + Phosphatidylcholine | endoplasmic reticulum | 2.1.1.17 | (PEMT) or (PEMT) or (PEMT) | 9989271

Genes: ACHE, AGPS, ALPI, ALPG, ALPL, ALPP, CDIPT, CDS1, CDS2, CEPT1, CHPT1, CHAT, PHOSPHO1, PCYT1A, PCYT1B, CHKB, CHKA, CRLS1, DGKI, DGKB, DGKZ, DGKH, DGKG, DGKD, DGKA, DGKE, DGKQ, PCYT2, ETNK1, ETNK2, GPD1, GK, GK2, GK3, PLA2G4A, CLC, LGALS13, PAFAH2, PAFAH1B2, PAFAH1B3, PAFAH1B1, PLA2G7, PLD2, PLD1, PEMT, PTPMT1, PGS1, PIKFYVE, PIP4K2B, PIP4K2C, PIP5K1A, PIP5K1C, PIP5K1B, PIP4K2A, PI4KB, PI4K2A, PI4KA, PLA2G6, PLA2G2A, PLA2G3, PLA2G12A, PLA2G5, PLA2G2F, PLA2G4B, PLA2G4E, PLA2G1B, PLA2G2D, PLA2G10, PLA2G2E, PISD, PTDSS1, PTDSS2, ETNPPL, AKR1B1, AKR1A1, SGPL1, SELENOI

Subsystem: Glycerophospholipid metabolism